Alternate Carbon Metabolism in Dinoroseobacter shibae DFL 12 = DSM 16493
Subsystem of KBase model GCF_000018145.1, a genome-scale metabolic model of Dinoroseobacter shibae DFL 12 = DSM 16493. It holds 3 reactions and 3 genes.
The model file names no subsystems; reactions are grouped by the subsystem or pathway that their identifiers have in BiGG, VMH, KEGG or MetaCyc, so a group may be only a fragment of its pathway.

- Glycolate + Ubiquinone-8 ⇌ Glyoxalate + Ubiquinol-8 in the cytosol. Glycolate oxidase, encoded by DSHI_RS14690 and DSHI_RS14685 and DSHI_RS14695.
- Glycolate + Menaquinone 8 → Glyoxalate + Menaquinol 8 in the cytosol. Glycolate oxidase, encoded by DSHI_RS14690 and DSHI_RS14685 and DSHI_RS14695.
- Glycolate + 2-Demethylmenaquinone 8 → Glyoxalate + 2-Demethylmenaquinol 8 in the cytosol. Glycolate oxidase, encoded by DSHI_RS14690 and DSHI_RS14685 and DSHI_RS14695.